Biosynthesis of siderophore group nonribosomal peptides in Shewanella pealeana (strain ATCC 700345 / ANG-SQ1)
Subsystem of Path2Models BMID000000141049, a genome-scale metabolic model of Shewanella pealeana (strain ATCC 700345 / ANG-SQ1). It holds 1 reaction and 2 genes.
The model assigns no subsystems; reactions are grouped by the KEGG pathway of their KEGG reaction, so a group may be only a fragment of its pathway. Arrows are two-way because the pipeline did not curate directions.

1. chorismate hydroxymutase (MNXR3070_i), EC 5.4.4.2, 5.4.99.6
   chorismate(2-) <-> isochorismate(2-)  (intracellular)
   Genes: Spea_4089 or MetaCyc_GHG5_4263_MONOMER